One subsystem of Clostridium difficile 630 (csbl/Jenior_CdifficileGENRE_2021), a genome-scale metabolic model of Clostridioides difficile 630: 22 reactions and 23 genes.
The model file names no subsystems; reactions are grouped by the subsystem or pathway that their identifiers have in BiGG, VMH, KEGG or MetaCyc, so a group may be only a fragment of its pathway.

1. Creatinine iminohydrolase, EC 3.5.4.1, 3.5.4.21
   H2O + H+ + Creatinine <=> NH3 + N-Methylhydantoin  (cytosol)
   Genes: 272563_._8_._peg_._1776

2. 1-Pyrroline-4-hydroxy-2-carboxylate aminohydrolase (decyclizing), EC 3.5.4.22
   NH3 + 2,5-Dioxopentanoate => H2O + H+ + 1-Pyrroline-4-hydroxy-2-carboxylate  (cytosol)
   Genes: 272563_._8_._peg_._1778

3. gamma-glutamyl-gamma aminobutyric acid dehydrogenase, EC 1.2.1.-
   H2O + NADP + gamma-glutamyl-gamma-butyraldehyde => NADPH + 2 H+ + gamma-Glutamyl-GABA  (cytosol)
   Genes: 272563_._8_._peg_._3377

4. N2-Acetyl-L-ornithine:2-oxoglutarate aminotransferase, EC 2.6.1.11
   2-Oxoglutarate + N-Acetylornithine <=> L-Glutamate + 2-Acetamido-5-oxopentanoate  (cytosol)
   Genes: 272563_._8_._peg_._2136

5. Acetyl-CoA:L-glutamate N-acetyltransferase, EC 2.3.1.1
   Acetyl-CoA + L-Glutamate => CoA + H+ + N-Acetyl-L-glutamate  (cytosol)
   Genes: 272563_._8_._peg_._2138

6. N2-Acetyl-L-ornithine:L-glutamate N-acetyltransferase, EC 2.3.1.35
   L-Glutamate + N-Acetylornithine <=> Ornithine + N-Acetyl-L-glutamate  (cytosol)
   Genes: 272563_._8_._peg_._2138

7. L-ornithine carboxy-lyase (putrescine-forming), EC 4.1.1.17
   Ornithine + H+ => CO2 + Putrescine  (cytosol)
   Genes: 272563_._8_._peg_._1897 or 272563_._8_._peg_._2160

8. L-ornithine ammonia-lyase (cyclizing; L-proline-forming), EC 4.3.1.12
   Ornithine => NH3 + L-Proline  (cytosol)
   Genes: 272563_._8_._peg_._570

9. L-Proline:NADP+ 5-oxidoreductase, EC 1.5.1.2
   NADP + L-Proline <=> NADPH + 2 H+ + 1-Pyrroline-5-carboxylate  (cytosol)
   Genes: 272563_._8_._peg_._1567 or 272563_._8_._peg_._3434

10. L-Proline:NAD+ 5-oxidoreductase, EC 1.5.1.2
   NAD + L-Proline <=> NADH + 2 H+ + 1-Pyrroline-5-carboxylate  (cytosol)
   Genes: 272563_._8_._peg_._1567 or 272563_._8_._peg_._3434

11. proline racemase, EC 5.1.1.4
   L-Proline <=> D-Proline  (cytosol)
   Genes: 272563_._8_._peg_._3390

12. N2-Acetyl-L-ornithine amidohydrolase, EC 3.5.1.14, 3.5.1.16
   H2O + N-Acetylornithine <=> Acetate + Ornithine  (cytosol)
   Genes: 272563_._8_._peg_._585

13. L-Arginine:4-aminobutanoate amidinotransferase, EC 2.1.4.1
   L-Arginine + GABA <=> Ornithine + 4-Guanidinobutanoate  (cytosol)
   Genes: 272563_._8_._peg_._2218 or 272563_._8_._peg_._2446 or 272563_._8_._peg_._3250

14. Carbamoyl-phosphate:L-ornithine carbamoyltransferase, EC 2.1.3.3
   Ornithine + Carbamoylphosphate => Phosphate + H+ + Citrulline  (cytosol)
   Genes: 272563_._8_._peg_._2135

15. ATP:N-acetyl-L-glutamate 5-phosphotransferase, EC 2.7.2.8
   ATP + N-Acetyl-L-glutamate => ADP + n-acetylglutamyl-phosphate  (cytosol)
   Genes: 272563_._8_._peg_._2137 or 272563_._8_._peg_._2137

16. N-acetyl-L-glutamate-5-semialdehyde:NADP+ 5-oxidoreductase (phosphrylating), EC 1.2.1.38
   NADPH + H+ + n-acetylglutamyl-phosphate => NADP + Phosphate + 2-Acetamido-5-oxopentanoate  (cytosol)
   Genes: 272563_._8_._peg_._2139

17. L-arginine carboxy-lyase (agmatine-forming), EC 4.1.1.19
   L-Arginine + H+ => CO2 + Agmatine  (cytosol)
   Genes: 272563_._8_._peg_._927

18. Agmatine amidinohydrolase, EC 3.5.3.11
   H2O + Agmatine => Urea + Putrescine  (cytosol)
   Genes: 272563_._8_._peg_._930

19. 4-Aminobutyraldehyde:NAD+ oxidoreductase, EC 1.2.1.3
   H2O + NADP + 4-Aminobutanal => NADPH + 2 H+ + GABA  (cytosol)
   Genes: 272563_._8_._peg_._2321

20. 4-aminobutanal:NAD+ 1-oxidoreductase, EC 1.2.1.-, 1.2.1.19, 1.2.1.3
   H2O + NAD + 4-Aminobutanal => NADH + 2 H+ + GABA  (cytosol)
   Genes: 272563_._8_._peg_._2321 or 272563_._8_._peg_._3377

21. rxn05126, EC 1.2.1.-
   H2O + NAD + gamma-glutamyl-gamma-butyraldehyde => NADH + 2 H+ + gamma-Glutamyl-GABA  (cytosol)
   Genes: 272563_._8_._peg_._3377

22. Urea-1-carboxylate amidohydrolase, EC 3.5.1.54
   H2O + 3 H+ + Allophanate => 2 CO2 + 2 NH3  (cytosol)
   Genes: 272563_._8_._peg_._1457 and 272563_._8_._peg_._1458

Genes: 272563_._8_._peg_._2138, 272563_._8_._peg_._1776, 272563_._8_._peg_._1897, 272563_._8_._peg_._2160, 272563_._8_._peg_._1778, 272563_._8_._peg_._3377, 272563_._8_._peg_._570, 272563_._8_._peg_._2136, 272563_._8_._peg_._927, 272563_._8_._peg_._2137, 272563_._8_._peg_._1567, 272563_._8_._peg_._3434, 272563_._8_._peg_._585, 272563_._8_._peg_._930, 272563_._8_._peg_._2218, 272563_._8_._peg_._2446, 272563_._8_._peg_._3250, 272563_._8_._peg_._2321, 272563_._8_._peg_._2139, 272563_._8_._peg_._1457, 272563_._8_._peg_._1458, 272563_._8_._peg_._2135, 272563_._8_._peg_._3390

Subsystem: Arginine and proline metabolism